Cofactor and Prosthetic Group Biosynthesis in an organism or community that the file does not name
Subsystem of MethanothrixSoehngeniiGP6.mdl (vicru93/Community-scale-metabolic-modelling-in-AD), a genome-scale metabolic model of an organism or community that the file does not name. It holds 3 reactions and 8 genes.
The model file names no subsystems; reactions are grouped by the subsystem or pathway that their identifiers have in BiGG, VMH, KEGG or MetaCyc, so a group may be only a fragment of its pathway.

1. S-adenosylmethione:2-demethylmenaquinone methyltransferase (rxn10094_c0)
   S-Adenosyl-L-methionine + 2-Demethylmenaquinone 8 => S-Adenosyl-homocysteine + H+ + Menaquinone 8  (cytosol)
   Genes: MethanothrixSoehngeniiGP6.CDS.2895_mRNA and MethanothrixSoehngeniiGP6.CDS.2895

2. Cobalt-precorrin-2 C(20)-methyltransferase (rxn04046_c0), EC 2.1.1.151
   S-Adenosyl-L-methionine + 2 H+ + Cobalt-precorrin 2 <=> S-Adenosyl-homocysteine + Cobalt-precorrin 3  (cytosol)
   Genes: MethanothrixSoehngeniiGP6.CDS.1619 and MethanothrixSoehngeniiGP6.CDS.1619_mRNA

3. 4-amino-2-methyl-5-phosphomethylpyrimidine synthetase (rxn08131_c0)
   H2O + NAD + AIR <=> NADH + 2 Formate + 4 H+ + 4-Amino-5-phosphomethyl-2-methylpyrimidine  (cytosol)
   Genes: MethanothrixSoehngeniiGP6.CDS.1128_mRNA and MethanothrixSoehngeniiGP6.CDS.1128 and MethanothrixSoehngeniiGP6.CDS.1547 and MethanothrixSoehngeniiGP6.CDS.1547_mRNA

Genes: MethanothrixSoehngeniiGP6.CDS.2895_mRNA, MethanothrixSoehngeniiGP6.CDS.2895, MethanothrixSoehngeniiGP6.CDS.1128_mRNA, MethanothrixSoehngeniiGP6.CDS.1128, MethanothrixSoehngeniiGP6.CDS.1547, MethanothrixSoehngeniiGP6.CDS.1547_mRNA, MethanothrixSoehngeniiGP6.CDS.1619, MethanothrixSoehngeniiGP6.CDS.1619_mRNA